Ralstonia solanacearum GMI1000 iRP1476 (SysBioInra/RBApy): Propanoate metabolism
Organism: Ralstonia pseudosolanacearum GMI1000
4 reactions and 4 genes.

reaction | equation | compartment | EC | gene rule | PMID
ALHD16: aldehyde dehydrogenase NAD | Nicotinamide adenine dinucleotide + Propynoate + H2O -> 2 proton H + 2 Propyn 1 al + Nicotinamide adenine dinucleotide reduced | cytoplasm | 1.2.1.3 | (RSc2110) or (RSc2350) | -
ALDD3: aldehyde dehydrogenase propanal NAD | Propanal + H2O + Nicotinamide adenine dinucleotide -> Nicotinamide adenine dinucleotide reduced + Propionate n C3 0 + 2 proton H | cytoplasm | 1.2.1.3 | (RSc2110) or (RSc2350) | -
PCT1: propionate CoA transferase | Propionate n C3 0 + Acetyl_CoA <-> Acetate + Propanoyl_CoA | cytoplasm | 2.8.3.1 | RSc0471 | -
ALDD3y: aldehyde dehydrogenase propanal NADP | Nicotinamide adenine dinucleotide phosphate + H2O + Propanal -> 2 proton H + Propionate n C3 0 + Nicotinamide adenine dinucleotide phosphate reduced | cytoplasm | - | RSc3128 | -